Glycine, serine and threonine metabolism in an organism or community that the file does not name
Subsystem of Dyella79_base (Unsaif/metabolic_modelling_advancements), a genome-scale metabolic model of an organism or community that the file does not name. It holds 3 reactions and 2 genes.
The model file names no subsystems; reactions are grouped by the subsystem or pathway that their identifiers have in BiGG, VMH, KEGG or MetaCyc, so a group may be only a fragment of its pathway.

- Betaine aldehyde + H2O + NAD+ => Glycine betaine + 2 H+ + NADH in the cytosol. Betaine-aldehyde dehydrogenase (EC 1.2.1.8), no gene assigned.
- Hydrogen sulfide + L-Serine => L-Cysteine + H2O in the cytosol. L-cysteine (EC 4.2.1.22), encoded by WP_026635543.1.
- L-Serine => H+ + Pyruvate + Ammonia in the cytosol. SER AL (EC 4.3.1.19), encoded by WP_026633362.1.